De Novo Triacylglycerol Biosynthesis TG(18:2(9Z,12Z)/20:1(11Z)/20:3(5Z,8Z,11Z)) (SMP0075477, PW076493)

Organism: Bos taurus
Category: Metabolite Pathway / Metabolic

Summary
A triglyceride (TG, triacylglycerol, TAG, or triacylglyceride) is an ester derived from glycerol and three fatty acids. Triglycerides are the main constituents of body fat in humans and other animals, as well as vegetable fat. They are also present in the blood to enable the bidirectional transference of adipose fat and blood glucose from the liver, and are a major component of human skin oils (Wikipedia). De novo biosynthesis of triglycerides is also known as the phosphatidic acid pathway, and it is mainly associated with the liver and adipose tissue. All membrane-localized enzymes are coloured dark green in the image. First, dihydroxyacetone phosphate (or glycerone phosphate) from glycolysis is used by the cytosolic enzyme glycerol-3-phosphate dehydrogenase [NAD(+)] to synthesize sn-glycerol 3-phosphate. Second, the mitochondrial outer membrane enzyme glycerol-3-phosphate acyltransferase esterifies an acyl-group to the sn-1 position of sn-glycerol 3-phosphate to form 1-acyl-sn-glycerol 3-phosphate (lysophosphatidic acid or LPA). The next three steps are localized to the endoplasmic reticulum membrane. The enzyme 1-acyl-sn-glycerol-3-phosphate acyltransferase converts LPA into phosphatidic acid (1,2-diacyl-sn-glycerol 3-phosphate) by esterifying an acyl-group to the sn-2 position of the glycerol backbone. Next, magnesium-dependent phosphatidate phosphatase catalyzes the conversion of phosphatidic acid into diacylglycerol. Last, the enzyme diacylglycerol O-acyltransferase synthesizes triacylglycerol from diacylglycerol and a fatty acyl-CoA.

Reactions and transport
1. NADH + Dihydroxyacetone phosphate + Hydrogen Ion => NAD + Glycerol 3-phosphate; enzyme: Glycerol-3-phosphate dehydrogenase [NAD(+)], cytoplasmic (GPD1)
2. Linoleoyl-CoA + Glycerol 3-phosphate => Coenzyme A + LPA(18:2(9Z,12Z)/0:0); enzyme: Dihydroxyacetone phosphate acyltransferase (GNPAT)
3. Transport: LPA(18:2(9Z,12Z)/0:0) [Mitochondrial Outer Membrane] => LPA(18:2(9Z,12Z)/0:0) [Endoplasmic Reticulum Membrane]
4. Gondoyl-CoA + LPA(18:2(9Z,12Z)/0:0) => Coenzyme A + PA(18:2(9Z,12Z)/20:1(11Z)); enzyme: 1-acyl-sn-glycerol-3-phosphate acyltransferase alpha (AGPAT1)
5. Water + PA(18:2(9Z,12Z)/20:1(11Z)) => DG(18:2(9Z,12Z)/20:1(11Z)/0:0) + Phosphate; enzyme: Lipin 1 (LPIN1)
6. Meadoyl-CoA + DG(18:2(9Z,12Z)/20:1(11Z)/0:0) => Coenzyme A + TG(18:2(9Z,12Z)/20:1(11Z)/20:3(5Z,8Z,11Z)); enzyme: Diacylglycerol O-acyltransferase 1 (DGAT1)

Linked pathways
Glycolysis via Dihydroxyacetone phosphate

Proteins
Glycerol-3-phosphate dehydrogenase [NAD(+)], cytoplasmic (GPD1, Q5EA88); Dihydroxyacetone phosphate acyltransferase (GNPAT, A4IF87); Lipin 1 (LPIN1, E1BPE8); Diacylglycerol O-acyltransferase 1 (DGAT1, Q8MK44); 1-acyl-sn-glycerol-3-phosphate acyltransferase alpha (AGPAT1, Q95JH2)

Metabolites
Coenzyme A; DG(18:2(9Z,12Z)/20:1(11Z)/0:0); Dihydroxyacetone phosphate; Glycerol 3-phosphate; Gondoyl-CoA; Hydrogen Ion; LPA(18:2(9Z,12Z)/0:0); Linoleoyl-CoA; Meadoyl-CoA; NAD; NADH; PA(18:2(9Z,12Z)/20:1(11Z)); Phosphate; TG(18:2(9Z,12Z)/20:1(11Z)/20:3(5Z,8Z,11Z)); Water

References
PMID 8944226, PMID 16305752, PMID 11860120, PMID 19393038, PMID 11827942, PMID 12077321